AGORA2 Campylobacter jejuni subsp jejuni 87330: genome-scale metabolic model of Campylobacter jejuni subsp jejuni 87330 (version 2.01)
AGORA2 reconstructs the metabolism of human-associated microbes: drafts from KBase/ModelSEED refined with the DEMETER pipeline (Heinken et al. 2023, PMID 36658342).

The model has 1403 reactions, 1429 metabolites and 704 genes. Metabolites by compartment: cytosol 1201, extracellular space 114, periplasm 114.

Subsystems (reactions, genes):
- Transport, periplasmatic: 218, 0
- Glycerophospholipid metabolism: 135, 34
- Exchange/demand reaction: 131, 105
- Fatty acid synthesis: 120, 10
- Nucleotide interconversion: 54, 31
- Lipopolysaccharide biosynthesis: 30, 20
- Folate metabolism: 29, 23
- Arginine and proline metabolism: 28, 31
- Cell wall biosynthesis: 25, 31
- Xenobiotics metabolism: 25, 18
- Valine, leucine, and isoleucine metabolism: 24, 16
- Methionine and cysteine metabolism: 21, 26
- Reactions with no subsystem: 20, 7
- Citric acid cycle: 19, 21
- Glycolysis/gluconeogenesis: 19, 20
- Ubiquinone and other terpenoid-quinone biosynthesis: 19, 8
- Peptide metabolism: 18, 3
- Biotin metabolism: 17, 7
- Lysine metabolism: 17, 21
- Histidine metabolism: 15, 14
- Terpenoid backbone biosynthesis: 15, 10
- Flavonoid, isoflavonoid, and polyphenol metabolism: 15, 10
- Pyruvate metabolism: 14, 18
- Vitamin B6 metabolism: 13, 11
- Glycine, serine, alanine, and threonine metabolism: 13, 16
- Tryptophan metabolism: 13, 17
- CoA synthesis: 12, 11
- NAD metabolism: 12, 11
- Purine catabolism: 11, 7
- Miscellaneous: 11, 14
- Vitamin B12 metabolism: 11, 2
- Aminosugar metabolism: 11, 17
- Purine synthesis: 11, 15
- Vitamin B2 metabolism: 11, 11
- Phenylalanine metabolism: 11, 14
- Thiamine metabolism: 10, 13
- Alanine and aspartate metabolism: 10, 13
- Glutamate metabolism: 10, 12
- Pyrimidine catabolism: 9, 7
- Propanoate metabolism: 9, 14
- Pyrimidine synthesis: 9, 12
- Pentose phosphate pathway: 8, 11
- Urea cycle: 8, 8
- Heme synthesis: 8, 8
- Beta-alanine metabolism: 7, 9
- Tyrosine metabolism: 7, 11
- Glyoxylate and dicarboxylate metabolism: 7, 8
- Pentose and glucuronate interconversions: 6, 8
- Sulfur metabolism: 6, 9
- Nucleotide sugar metabolism: 6, 9
- Fructose and mannose metabolism: 6, 10
- Glutathione metabolism: 5, 4
- Drug metabolism: 5, 3
- Inositol phosphate metabolism: 5, 6
- Unassigned: 5, 3
- Zeatin biosynthesis: 4, 4
- N-glycan degradation: 4, 4
- Fatty acid oxidation: 4, 8
- Atrazine degradation: 4, 3
- Phenylpropanoid biosynthesis: 4, 2
- Cholesterol metabolism: 4, 3
- O-glycan degradation: 4, 1
- Vitamin A metabolism: 4, 5
- Galactose metabolism: 3, 9
- Tetrahydrobiopterin metabolism: 3, 2
- Methane metabolism: 3, 2
- Bile acid metabolism: 3, 1
- Geraniol degradation: 3, 4
- Fatty acid biosynthesis: 3, 1
- Others: 3, 4
- ROS detoxification: 3, 8
- Benzoate degradation: 2, 2
- Toluene degradation: 2, 2
- Aminobenzoate degradation: 2, 3
- Steroid metabolism: 2, 2
- Nucleotide salvage pathway: 2, 4
- Squalene and cholesterol synthesis: 2, 3
- tRNA Charging: 2, 3
- Taurine and hypotaurine metabolism: 2, 4
- Histone phosphorylation: 2, 4
- Limonene and pinene degradation: 2, 2
- Selenoamino acid metabolism: 2, 2
- Ascorbate and aldarate metabolism: 1, 2
- Plant polysaccharide degradation: 1, 1
- Transport, extracellular: 1, 0
- C5-branched dibasic acid metabolism: 1, 2
- Naphthalene degradation: 1, 1
- Cyanoamino acid metabolism: 1, 2
- Oxidative phosphorylation: 1, 2
- Carbon fixation in photosynthetic organisms: 1, 1
- Starch and sucrose metabolism: 1, 3
- Isoquinoline alkaloid biosynthesis: 1, 1
- Bile acid synthesis: 1, 2